Lipopolysaccharide biosynthesis in Escherichia coli K-12
Subsystem of Escherichia_coli_K12_SEED_model (yw595/SEED), a genome-scale metabolic model of Escherichia coli K-12. It holds 18 reactions and 15 genes.
The model file names no subsystems; reactions are grouped by the subsystem or pathway that their identifiers have in BiGG, VMH, KEGG or MetaCyc, so a group may be only a fragment of its pathway.

1. sedoheptulose 7-phosphate isomerase, EC 5.-.-.-
   Sedoheptulose7-phosphate → D-Glycero-D-manno-heptose7-phosphate  (cytosol)
   Genes: peg.217

2. D-glycero-D-manno-heptose 7-phosphate kinase, EC 2.7.-.-
   ATP + D-Glycero-D-manno-heptose7-phosphate → ADP + D-Glycero-D-manno-heptose1-7-bisphosphate  (cytosol)
   Genes: peg.3000

3. D-glycero-D-manno-heptose 1,7-bisphosphate phosphatase, EC 3.1.-.-
   H2O + D-Glycero-D-manno-heptose1-7-bisphosphate → Phosphate + H+ + D-Glycero-D-manno-heptose1-phosphate  (cytosol)
   Genes: peg.201

4. D-glycero-D-manno-hepose 1-phosphate adenyltransferase, EC 2.7.-.-
   ATP + D-Glycero-D-manno-heptose1-phosphate → PPi + ADP-D-glycero-D-manno-heptose  (cytosol)
   Genes: peg.3000

5. ADP-D-glycero-D-manno-heptose 6-epimerase, EC 5.1.3.20
   ADP-D-glycero-D-manno-heptose → ADP-L-glycero-D-manno-heptose  (cytosol)
   Genes: peg.3555

6. 2-Dehydro-3-deoxy-D-octonate-8-phosphate, EC 4.1.2.16
   H2O + Phosphoenolpyruvate + D-Arabinose5-phosphate → Phosphate + H+ + 3-Deoxy-D-manno-octulosonate8-phosphate  (cytosol)
   Genes: peg.1201

7. 3-Deoxy-D-manno-octulosonate-8-phosphate 8-phosphohydrolase, EC 3.1.3.45
   H2O + 3-Deoxy-D-manno-octulosonate8-phosphate → Phosphate + H+ + KDO  (cytosol)
   Genes: unknown gene

8. CTP:3-deoxy-D-manno-octulosonate cytidylyltransferase, EC 2.7.7.38
   CTP + KDO → PPi + CMP-KDO  (cytosol)
   Genes: peg.903

9. 3-deoxy-D-manno-octulosonic acid transferase, EC 2.-.-.-
   CMP-KDO + Lipid IV(A) → CMP + KDO-lipid IV(A)  (cytosol)
   Genes: peg.3569

10. 3-deoxy-D-manno-octulosonic acid transferase, EC 2.-.-.-
   CMP-KDO + KDO-lipid IV(A) → CMP + kdo2-lipid iva  (cytosol)
   Genes: peg.3569

11. Endotoxin Synthesis (lauroyl transferase), EC 2.3.1.-
   kdo2-lipid iva + Dodecanoyl-ACP → Lauroyl-KDO2-lipid IV(A) + ACP  (cytosol)
   Genes: peg.1039

12. Endotoxin Synthesis (myristoyl transferase), EC 2.3.1.-
   Lauroyl-KDO2-lipid IV(A) + Myristoyl-ACP → kdo2-lipid a + ACP  (cytosol)
   Genes: peg.1839

13. (R)-3-Hydroxytetradecanoly-[acyl-carrier-protein]:UDP-N-acetyl-, EC 2.3.1.129
   UDP-N-acetylglucosamine + HMA ⇌ UDP-3-O-(beta-hydroxymyristoyl)-N-acetylglucosamine + ACP  (cytosol)
   Genes: peg.181

14. UDP-3-O-acetylglucosamine deacetylase, EC 3.5.1.-
   H2O + UDP-3-O-(beta-hydroxymyristoyl)-N-acetylglucosamine → Acetate + UDP-3-O-(beta-hydroxymyristoyl)-D-glucosamine  (cytosol)
   Genes: peg.97

15. UDP-3-O-(3-hydroxymyristoyl)glucosamine acyltransferase, EC 2.3.1.-
   UDP-3-O-(beta-hydroxymyristoyl)-D-glucosamine + HMA → H+ + UDP-2,3-bis(3-hydroxytetradecanoyl)glucosamine + ACP  (cytosol)
   Genes: peg.179

16. UDP-2,3-bis(3-hydroxytetradecanoyl)-beta-D-glucosamine:2,3-bis-(3-, EC 2.4.1.182
   UDP-2,3-bis(3-hydroxytetradecanoyl)glucosamine + Lipid X → UDP + Lipid A disaccharide  (cytosol)
   Genes: peg.182

17. ATP:2,3,2',3'-tetrakis(3-hydroxytetradecanoyl)-D-glucosaminyl-beta-, EC 2.7.1.130
   ATP + Lipid A disaccharide → ADP + Lipid IV(A)  (cytosol)
   Genes: peg.900

18. UDP-2,3-bis(3-hydroxytetradecanoyl)glucosamine diphosphatase, EC 3.6.1.-
   H2O + UDP-2,3-bis(3-hydroxytetradecanoyl)glucosamine → UMP + Lipid X  (cytosol)
   Genes: peg.476